One subsystem of filtered-Reactions.tbl (DriesClose/Validation-PaRMMoSaHN), a genome-scale metabolic model of an organism or community that the file does not name: 3 reactions and 1 gene.

1. S-Adenosyl-L-methionine:uroporphyrin-III C-methyltransferase, EC 2.1.1.107
   2 S-Adenosyl-L-methionine + UroporphyrinogenIII <-> H+ + 2 S-Adenosyl-homocysteine + Precorrin 2  (cytosol)
   Genes: KMAKEL_00620

2. S-adenosyl-L-methionine:uroporphyrinogen-III C-methyltransferase, EC 2.1.1.107
   S-Adenosyl-L-methionine + UroporphyrinogenIII <-> H+ + S-Adenosyl-homocysteine + Precorrin 1  (cytosol)
   Genes: KMAKEL_00620

3. S-adenosyl-L-methionine:precorrin-1 C-methyltransferase, EC 2.1.1.107
   S-Adenosyl-L-methionine + Precorrin 1 <-> S-Adenosyl-homocysteine + Precorrin 2  (cytosol)
   Genes: KMAKEL_00620

Subsystem: factor 430 biosynthesis